One subsystem of bin15_IDBA_re-assembly_contigs.fa_assembly.RAST.mdl (vicru93/Community-scale-metabolic-modelling-in-AD), a genome-scale metabolic model of an organism or community that the file does not name: 3 reactions.
The model file names no subsystems; reactions are grouped by the subsystem or pathway that their identifiers have in BiGG, VMH, KEGG or MetaCyc, so a group may be only a fragment of its pathway.

1. 1,4-dihydroxy-2-naphthoate octaprenyltransferase, EC 2.5.1.74
   1-4-Dihydroxy-2-naphthoate + Farnesylfarnesylgeraniol → 2-Demethylmenaquinol 8 + CO2 + PPi  (cytosol)
   Rhea 30100; MetaNetX MNXR97408

2. 5-demethylubiquinone-8 methyltransferase, EC 2.1.1.64
   2-Octaprenyl-3-methyl-5-hydroxy-6-methoxy-1,4-benzoquinol + S-Adenosyl-L-methionine → Ubiquinol-8 + S-Adenosyl-homocysteine + H+  (cytosol)
   MetaNetX MNXR97527

3. 2-Octaprenyl-6-methoxy-benzoquinol methylase, EC 2.1.1.201
   S-Adenosyl-L-methionine + 2-Octaprenyl-6-methoxy-1,4-benzoquinol → S-Adenosyl-homocysteine + H+ + 2-Octaprenyl3-methyl-6-methoxy- 1,4-benzoquinol  (cytosol)
   MetaNetX MNXR115030

Subsystem: superpathway of chorismate metabolism